Bile acid metabolism in Streptococcus agalactiae GB00986
Subsystem of AGORA2 Streptococcus agalactiae GB00986, a genome-scale metabolic model of Streptococcus agalactiae GB00986, version 2.01. It holds 4 reactions and 7 genes.

reaction | equation | compartment | EC | gene rule | PMID
DHOCEHL: 7alpha,12alpha-dihydroxy-3-oxochol-4-enoate hydro-lyase | 7alpha,12alpha-Dihydroxy-3-oxochol-4-enoate ⇌ H2O + 12alpha-Hydroxy-3-oxochola-4,6-dienoate | cytosol | - | WP_000022836.1 | -
GDCABSHe: Glycodeoxycholate hydrolysis by bile salt hydrolase (EC 3.5.1.24) | Glycodeoxycholic Acid + H2O → deoxycholic acid + Glycine + H+ | extracellular space | - | QOR44_RS09060 or SAG0376_RS114295 or WP_001866146.1 or SAG0376_RS114085 or QOR44_RS03605 | -
HC01459OR: rxn03289 | 3alpha,7alpha,12alpha,24-Tetrahydroxy-5beta-cholestanoyl-CoA + NAD+ ⇌ 3alpha,7alpha,12alpha-trihydroxy-24-oxo-5beta-cholestan-26-oyl-CoA(4-) + H+ + NADH | cytosol | - | SAG0376_RS117140 | -
TDCABSHe: Taurodeoxycholate hydrolysis by bile salt hydrolase (EC 3.5.1.24) | H2O + Taurodeoxycholic acid → deoxycholic acid + Taurine | extracellular space | - | QOR44_RS03605 or WP_001866146.1 or SAG0376_RS114085 or SAG0376_RS114295 or QOR44_RS09060 | -